Microbial metabolism in diverse environments - Shewanella oneidensis (part 1 of 2)
KEGG pathway son01120
Organism: Shewanella oneidensis (Prokaryotes > Bacteria > other Gammaproteobacteria > Shewanella)
Derived from the reference map by orthology, which does not show that the pathway is active here.
Class: Pathway map

Pentose phosphate pathway (Pentose phosphate cycle) (module M00004, complete in this genome):
(1) beta-D-Glucose 6-phosphate <=> D-Glucono-1,5-lactone 6-phosphate. beta-D-Glucose 6-phosphate + NADP+ <=> D-Glucono-1,5-lactone 6-phosphate + NADPH + H+ (R02736, EC 1.1.1.363, 1.1.1.49). Catalysed by glucose-6-phosphate 1-dehydrogenase: zwf (SO_2489). Alternatively: beta-D-Glucose 6-phosphate + NAD+ <=> D-Glucono-1,5-lactone 6-phosphate + NADH + H+ (R10907, EC 1.1.1.363). Catalysed by glucose-6-phosphate 1-dehydrogenase: zwf.
(2) D-Glucono-1,5-lactone 6-phosphate <=> 6-Phospho-D-gluconate. D-Glucono-1,5-lactone 6-phosphate + H2O <=> 6-Phospho-D-gluconate (R02035, EC 3.1.1.31). Catalysed by 6-phosphogluconolactonase: pgl (SO_2488).
(3) 6-Phospho-D-gluconate <=> D-Ribulose 5-phosphate. 6-Phospho-D-gluconate + NADP+ <=> D-Ribulose 5-phosphate + CO2 + NADPH + H+ (R01528, EC 1.1.1.44). Catalysed by 6-phosphogluconate dehydrogenase: gnd (SO_1902). Alternatively: 6-Phospho-D-gluconate + NAD+ <=> D-Ribulose 5-phosphate + CO2 + NADH + H+ (R10221, EC 1.1.1.343). Catalysed by 6-phosphogluconate dehydrogenase: gnd.
(4) D-Ribulose 5-phosphate <=> D-Xylulose 5-phosphate (R01529, EC 5.1.3.1). Catalysed by ribulose-phosphate 3-epimerase: rpe (SO_0292).
(5) From the product of step 3: D-Ribulose 5-phosphate <=> D-Ribose 5-phosphate. D-Ribose 5-phosphate <=> D-Ribulose 5-phosphate (R01056, EC 5.3.1.6). Catalysed by ribose 5-phosphate isomerase A: rpiA (SO_1150).
(6) D-Ribose 5-phosphate + D-Xylulose 5-phosphate <=> Sedoheptulose 7-phosphate + D-Glyceraldehyde 3-phosphate. Sedoheptulose 7-phosphate + D-Glyceraldehyde 3-phosphate <=> D-Ribose 5-phosphate + D-Xylulose 5-phosphate (R01641, EC 2.2.1.1). Catalysed by transketolase: tkt (SO_0930).
(7) Sedoheptulose 7-phosphate + D-Glyceraldehyde 3-phosphate <=> D-Erythrose 4-phosphate + D-Fructose 6-phosphate (R08575, EC 2.2.1.2). Catalysed by transaldolase: talB (SO_3546).
(8) D-Erythrose 4-phosphate + D-Xylulose 5-phosphate <=> D-Fructose 6-phosphate + D-Glyceraldehyde 3-phosphate. D-Fructose 6-phosphate + D-Glyceraldehyde 3-phosphate <=> D-Erythrose 4-phosphate + D-Xylulose 5-phosphate (R01067, EC 2.2.1.1). Catalysed by transketolase: tkt.
(9) D-Fructose 6-phosphate <=> alpha-D-Glucose 6-phosphate. alpha-D-Glucose 6-phosphate <=> D-Fructose 6-phosphate (R13199, EC 5.3.1.9). Catalysed by glucose-6-phosphate isomerase: pgi (SO_3547).
(10) alpha-D-Glucose 6-phosphate <=> beta-D-Glucose 6-phosphate (R02739, EC 5.1.3.15, 5.3.1.9). Catalysed by glucose-6-phosphate 1-epimerase: SO_2769; glucose-6-phosphate isomerase: pgi.

Methylcitrate cycle (module M00982, complete in this genome):
(1) Oxaloacetate + Propanoyl-CoA <=> 2-Methylcitrate. 2-Methylcitrate + CoA <=> Propanoyl-CoA + Oxaloacetate + H2O (R00931, EC 2.3.3.5). Catalysed by 2-methylcitrate synthase: prpC (SO_0344).
(2) 2-Methylcitrate <=> 2-Methyl-trans-aconitate. 2-Methylcitrate <=> 2-Methyl-trans-aconitate + H2O (R11263, EC 4.2.1.117). Catalysed by 2-methylcitrate dehydratase (2-methyl-trans-aconitate forming): acnD (SO_0343).
(3) 2-Methyl-trans-aconitate <=> (Z)-But-2-ene-1,2,3-tricarboxylate (R11264, EC 5.3.3.-). Catalysed by 2-methylaconitate isomerase: prpF (SO_0342).
(4) (Z)-But-2-ene-1,2,3-tricarboxylate <=> (2S,3R)-3-Hydroxybutane-1,2,3-tricarboxylate. (2S,3R)-3-Hydroxybutane-1,2,3-tricarboxylate <=> (Z)-But-2-ene-1,2,3-tricarboxylate + H2O (R04425, EC 4.2.1.99). Catalysed by aconitate hydratase 2 / 2-methylisocitrate dehydratase: acnB (SO_0432).
(5) (2S,3R)-3-Hydroxybutane-1,2,3-tricarboxylate <=> Succinate. (2S,3R)-3-Hydroxybutane-1,2,3-tricarboxylate <=> Pyruvate + Succinate (R00409, EC 4.1.3.30). Catalysed by isocitrate/methylisocitrate lyase: aceA (SO_1484); methylisocitrate lyase: prpB (SO_0345).
(6) Succinate <=> Fumarate. Quinone + Succinate <=> Hydroquinone + Fumarate (R02164, EC 1.3.5.1). Catalysed by succinate dehydrogenase flavoprotein subunit: frdA (SO_0398); succinate dehydrogenase flavoprotein subunit: sdhA (SO_1928); succinate dehydrogenase iron-sulfur subunit: sdhB (SO_1929); succinate dehydrogenase cytochrome b subunit: sdhC (SO_1927); succinate dehydrogenase membrane anchor subunit: sdhD (SO_4778); succinate dehydrogenase iron-sulfur subunit: frdB (SO_0399); succinate dehydrogenase subunit C: frdC (SO_0396), frdC (SO_0397).
(7) Fumarate <=> (S)-Malate. (S)-Malate <=> Fumarate + H2O (R01082, EC 4.2.1.2). Catalysed by fumarate hydratase, class I: fumB (SO_2222).
(8) (S)-Malate <=> Oxaloacetate. (S)-Malate + NAD+ <=> Oxaloacetate + NADH + H+ (R00342, EC 1.1.1.37). Catalysed by malate dehydrogenase: mdh (SO_0770).

Entner-Doudoroff pathway, glucose-6P => glyceraldehyde-3P + pyruvate (module M00008, complete in this genome):
(1) beta-D-Glucose 6-phosphate <=> D-Glucono-1,5-lactone 6-phosphate. Reaction R02736 (zwf), as in step 1 of module M00004.
(2) D-Glucono-1,5-lactone 6-phosphate <=> 6-Phospho-D-gluconate. Reaction R02035 (pgl), as in step 2 of module M00004.
(3) 6-Phospho-D-gluconate <=> 2-Dehydro-3-deoxy-6-phospho-D-gluconate. 6-Phospho-D-gluconate <=> 2-Dehydro-3-deoxy-6-phospho-D-gluconate + H2O (R02036, EC 4.2.1.12). Catalysed by phosphogluconate dehydratase: edd (SO_2487).
(4) 2-Dehydro-3-deoxy-6-phospho-D-gluconate <=> D-Glyceraldehyde 3-phosphate + Pyruvate (R05605, EC 4.1.2.14). Catalysed by 2-dehydro-3-deoxyphosphogluconate aldolase / (4S)-4-hydroxy-2-oxoglutarate aldolase: eda (SO_2486).

Assimilatory sulfate reduction, sulfate => H2S (module M00176, complete in this genome):
(1) Sulfate <=> Adenylyl sulfate. ATP + Sulfate <=> Diphosphate + Adenylyl sulfate (R00529, EC 2.7.7.4). Catalysed by sulfate adenylyltransferase subunit 1: cysN (SO_3726); sulfate adenylyltransferase subunit 2: cysD (SO_3727).
(2) Adenylyl sulfate <=> 3'-Phosphoadenylyl sulfate. ATP + Adenylyl sulfate <=> ADP + 3'-Phosphoadenylyl sulfate (R00509, EC 2.7.1.25). Catalysed by adenylylsulfate kinase: cysC (SO_3723).
(3) 3'-Phosphoadenylyl sulfate <=> Sulfite. Thioredoxin + 3'-Phosphoadenylyl sulfate <=> Thioredoxin disulfide + Sulfite + Adenosine 3',5'-bisphosphate (R02021, EC 1.8.4.8). Catalysed by phosphoadenosine phosphosulfate reductase: cysH (SO_3736).
(4) Sulfite <=> Hydrogen sulfide. Hydrogen sulfide + 3 NADP+ + 3 H2O <=> Sulfite + 3 NADPH + 3 H+ (R00858, EC 1.8.1.2). Catalysed by sulfite reductase (NADPH) flavoprotein alpha-component: cysJ (SO_3738); sulfite reductase (NADPH) hemoprotein beta-component: cysI (SO_3737).

Phosphate acetyltransferase-acetate kinase pathway, acetyl-CoA => acetate (module M00579, complete in this genome):
(1) Acetyl-CoA <=> Acetyl phosphate. Acetyl-CoA + Orthophosphate <=> CoA + Acetyl phosphate (R00230, EC 2.3.1.8). Catalysed by phosphate acetyltransferase: pta (SO_2916).
(2) Acetyl phosphate <=> Acetate. ATP + Acetate <=> ADP + Acetyl phosphate (R00315, EC 2.7.2.1). Catalysed by acetate kinase: ackA (SO_2915).

Reductive pentose phosphate cycle (Calvin cycle) (module M00165, partly present):
(1) CO2 + D-Ribulose 1,5-bisphosphate <=> 3-Phospho-D-glycerate. Reaction R00024. No gene is listed for this step.
(2) 3-Phospho-D-glycerate <=> 3-Phospho-D-glyceroyl phosphate. ATP + 3-Phospho-D-glycerate <=> ADP + 3-Phospho-D-glyceroyl phosphate (R01512, EC 2.7.2.3). Catalysed by phosphoglycerate kinase: pgk (SO_0932).
(3) 3-Phospho-D-glyceroyl phosphate <=> D-Glyceraldehyde 3-phosphate. D-Glyceraldehyde 3-phosphate + Orthophosphate + NAD+ <=> 3-Phospho-D-glyceroyl phosphate + NADH + H+ (R01061, EC 1.2.1.12). Catalysed by glyceraldehyde 3-phosphate dehydrogenase (phosphorylating): gapA (SO_2345), gapB (SO_2347).
(4) D-Glyceraldehyde 3-phosphate <=> Glycerone phosphate (R01015, EC 5.3.1.1). Catalysed by triosephosphate isomerase (TIM): tpiA (SO_1200).
(5) D-Glyceraldehyde 3-phosphate + Glycerone phosphate <=> D-Fructose 1,6-bisphosphate. D-Fructose 1,6-bisphosphate <=> Glycerone phosphate + D-Glyceraldehyde 3-phosphate (R01068, EC 4.1.2.13). Catalysed by fructose-bisphosphate aldolase, class II: fba (SO_0933).
(6) D-Fructose 1,6-bisphosphate <=> D-Fructose 6-phosphate. D-Fructose 1,6-bisphosphate + H2O <=> D-Fructose 6-phosphate + Orthophosphate (R00762, EC 3.1.3.11). Catalysed by fructose-1,6-bisphosphatase I: fbp (SO_3991).
(7) D-Fructose 6-phosphate + D-Glyceraldehyde 3-phosphate <=> D-Erythrose 4-phosphate + D-Xylulose 5-phosphate. Reaction R01067 (tkt), as in step 8 of module M00004.
(8) D-Erythrose 4-phosphate + Glycerone phosphate <=> Sedoheptulose 1,7-bisphosphate. Sedoheptulose 1,7-bisphosphate <=> Glycerone phosphate + D-Erythrose 4-phosphate (R01829, EC 4.1.2.13). Catalysed by fructose-bisphosphate aldolase, class II: fba.
(9) From the product of step 7: D-Erythrose 4-phosphate + D-Fructose 6-phosphate <=> Sedoheptulose 7-phosphate + D-Glyceraldehyde 3-phosphate. Reaction R08575 (talB), as in step 7 of module M00004.
(10) From the product of step 8: Sedoheptulose 1,7-bisphosphate <=> Sedoheptulose 7-phosphate. Reaction R01845. No gene is listed for this step.
(11) Sedoheptulose 7-phosphate + D-Glyceraldehyde 3-phosphate <=> D-Ribose 5-phosphate + D-Xylulose 5-phosphate. Reaction R01641 (tkt), as in step 6 of module M00004.
(12) D-Ribose 5-phosphate <=> D-Ribulose 5-phosphate. Reaction R01056 (rpiA), as in step 5 of module M00004.
(13) From the product of step 11: D-Xylulose 5-phosphate <=> D-Ribulose 5-phosphate. Reaction R01529 (rpe), as in step 4 of module M00004.
(14) D-Ribulose 5-phosphate <=> D-Ribulose 1,5-bisphosphate. ATP + D-Ribulose 5-phosphate <=> ADP + D-Ribulose 1,5-bisphosphate (R01523, EC 2.7.1.19). Catalysed by phosphoribulokinase: SO_0878.

Reductive citrate cycle (Arnon-Buchanan cycle) (module M00173, partly present):
(1) Acetyl-CoA <=> Pyruvate. Reaction R01196 or R10866. No gene is listed for this step.
(2) Pyruvate <=> Phosphoenolpyruvate. ATP + Pyruvate + H2O <=> AMP + Phosphoenolpyruvate + Orthophosphate (R00199, EC 2.7.9.2). Catalysed by pyruvate, water dikinase: ppsA (SO_2644).
(3) Phosphoenolpyruvate <=> Oxaloacetate. Orthophosphate + Oxaloacetate <=> H2O + Phosphoenolpyruvate + CO2 (R00345, EC 4.1.1.31). Catalysed by phosphoenolpyruvate carboxylase: ppc (SO_0274).
(4) Oxaloacetate <=> (S)-Malate. Reaction R00342 (mdh), as in step 8 of module M00982.
(5) (S)-Malate <=> Fumarate. Reaction R01082 (fumB), as in step 7 of module M00982.
(6) Fumarate <=> Succinate. Reaction R02164 (frdA, sdhA, sdhB, sdhC, sdhD, frdB, frdC), as in step 6 of module M00982.
(7) Succinate <=> Succinyl-CoA. ATP + Succinate + CoA <=> ADP + Orthophosphate + Succinyl-CoA (R00405, EC 6.2.1.5). Catalysed by succinyl-CoA synthetase alpha subunit: sucD (SO_1933); succinyl-CoA synthetase beta subunit: sucC (SO_1932).
(8) Succinyl-CoA <=> 2-Oxoglutarate. Reaction R01197. No gene is listed for this step.
(9) 2-Oxoglutarate <=> Isocitrate. Isocitrate + NADP+ <=> 2-Oxoglutarate + CO2 + NADPH + H+ (R00267, EC 1.1.1.42). Catalysed by isocitrate dehydrogenase: icd (SO_2629).
(10) Isocitrate <=> cis-Aconitate. Isocitrate <=> cis-Aconitate + H2O (R01900, EC 4.2.1.3). Catalysed by aconitate hydratase 2 / 2-methylisocitrate dehydratase: acnB.
(11) cis-Aconitate <=> Citrate. Citrate <=> cis-Aconitate + H2O (R01325, EC 4.2.1.3). Catalysed by aconitate hydratase 2 / 2-methylisocitrate dehydratase: acnB.
(12) Citrate <=> (3S)-Citryl-CoA. Reaction R01322. No gene is listed for this step.
(13) (3S)-Citryl-CoA <=> Oxaloacetate + Acetyl-CoA. Reaction R00354. No gene is listed for this step.

Formaldehyde assimilation, serine pathway (module M00346, partly present):
(1) Glycine <=> L-Serine. 5,10-Methylenetetrahydrofolate + Glycine + H2O <=> Tetrahydrofolate + L-Serine (R00945, EC 2.1.2.1). Catalysed by glycine hydroxymethyltransferase: glyA (SO_3471).
(2) L-Serine <=> Hydroxypyruvate. L-Serine + Glyoxylate <=> Hydroxypyruvate + Glycine (R00588, EC 2.6.1.45). Catalysed by alanine-glyoxylate transaminase / serine-glyoxylate transaminase / serine-pyruvate transaminase: agxT (SO_4343).
(3) Hydroxypyruvate <=> D-Glycerate. D-Glycerate + NAD+ <=> Hydroxypyruvate + NADH + H+ (R01388, EC 1.1.1.29). Catalysed by glycerate dehydrogenase: hprA (SO_3631).
(4) D-Glycerate <=> 2-Phospho-D-glycerate. D-Glycerate + ATP <=> 2-Phospho-D-glycerate + ADP (R08572, EC 2.7.1.165). Catalysed by glycerate 2-kinase: garK (SO_1770).
(5) 2-Phospho-D-glycerate <=> Phosphoenolpyruvate. 2-Phospho-D-glycerate <=> Phosphoenolpyruvate + H2O (R00658, EC 4.2.1.11). Catalysed by enolase 1/2/3: eno (SO_3440).
(6) Phosphoenolpyruvate <=> Oxaloacetate. Reaction R00345 (ppc), as in step 3 of module M00173.
(7) Oxaloacetate <=> (S)-Malate. Reaction R00342 (mdh), as in step 8 of module M00982.
(8) (S)-Malate <=> L-Malyl-CoA. Reaction R01256. No gene is listed for this step.
(9) L-Malyl-CoA <=> Glyoxylate. Reaction R00473. No gene is listed for this step.
(10) Glyoxylate <=> Glycine. Reaction R00588 (agxT), as in step 2 of module M00346.

Dissimilatory nitrate reduction, nitrate => ammonia (module M00530, partly present):
(1) Nitrate => Nitrite. Nitrite + Acceptor + H2O <=> Nitrate + Reduced acceptor (R00798, EC 1.7.99.-). Catalysed by nitrate reductase (cytochrome): napA (SO_0848); nitrate reductase (cytochrome), electron transfer subunit: napB (SO_0845). Alternatively: 2 Ferrocytochrome + Nitrate <=> 2 Ferricytochrome + Nitrite + H2O (R03071, EC 1.9.6.1). Catalysed by nitrate reductase (cytochrome): napA.
(2) Nitrite <=> Ammonia. Ammonia + 2 H2O + 6 Ferricytochrome c <=> Nitrite + 6 Ferrocytochrome c + 6 H+ (R05712, EC 1.7.2.2). Catalysed by nitrite reductase (cytochrome c-552): nrfA (SO_3980).

Further reactions:
* Acetyl-CoA <=> Malonyl-CoA. ATP + Acetyl-CoA + HCO3- <=> ADP + Orthophosphate + Malonyl-CoA (R00742, EC 6.4.1.2). Catalysed by acetyl-CoA carboxylase biotin carboxyl carrier protein: accB (SO_0511).
* 3-Hydroxypropionyl-CoA <=> Propenoyl-CoA. 3-Hydroxypropionyl-CoA <=> Propenoyl-CoA + H2O (R03045, EC 4.2.1.17). Catalysed by 3-hydroxyacyl-CoA dehydrogenase / enoyl-CoA hydratase / 3-hydroxybutyryl-CoA epimerase: fadJ (SO_3088); 3-hydroxyacyl-CoA dehydrogenase / enoyl-CoA hydratase / 3-hydroxybutyryl-CoA epimerase / enoyl-CoA isomerase: fadB (SO_0021).
* Crotonoyl-CoA <=> (S)-3-Hydroxybutanoyl-CoA. (S)-3-Hydroxybutanoyl-CoA <=> Crotonoyl-CoA + H2O (R03026, EC 4.2.1.17). Catalysed by 3-hydroxyacyl-CoA dehydrogenase / enoyl-CoA hydratase / 3-hydroxybutyryl-CoA epimerase: fadJ; 3-hydroxyacyl-CoA dehydrogenase / enoyl-CoA hydratase / 3-hydroxybutyryl-CoA epimerase / enoyl-CoA isomerase: fadB.
* (S)-3-Hydroxybutanoyl-CoA <=> Acetoacetyl-CoA. (S)-3-Hydroxybutanoyl-CoA + NAD+ <=> Acetoacetyl-CoA + NADH + H+ (R01975, EC 1.1.1.35). Catalysed by 3-hydroxyacyl-CoA dehydrogenase / enoyl-CoA hydratase / 3-hydroxybutyryl-CoA epimerase: fadJ; 3-hydroxyacyl-CoA dehydrogenase / enoyl-CoA hydratase / 3-hydroxybutyryl-CoA epimerase / enoyl-CoA isomerase: fadB.
* Acetoacetyl-CoA <=> Acetyl-CoA. 2 Acetyl-CoA <=> CoA + Acetoacetyl-CoA (R00238, EC 2.3.1.16, 2.3.1.9). Catalysed by acetyl-CoA C-acetyltransferase: ivdA (SO_1677); acetyl-CoA acyltransferase: fadA (SO_0020), fadI (SO_3089).
* Acetaldehyde <=> Acetyl-CoA. Acetaldehyde + CoA + NAD+ <=> Acetyl-CoA + NADH + H+ (R00228, EC 1.2.1.10). Catalysed by acetaldehyde dehydrogenase / alcohol dehydrogenase: adhE (SO_2136).
* Acetoacetyl-CoA <=> (R)-3-Hydroxybutanoyl-CoA. (R)-3-Hydroxybutanoyl-CoA + NADP+ <=> Acetoacetyl-CoA + NADPH + H+ (R01977, EC 1.1.1.36). Catalysed by acetoacetyl-CoA reductase: SO_3263.
* Oxaloacetate + Acetyl-CoA <=> Citrate. Citrate + CoA <=> Acetyl-CoA + H2O + Oxaloacetate (R00351, EC 2.3.3.1, 2.3.3.5). Catalysed by citrate synthase: gltA (SO_1926); 2-methylcitrate synthase: prpC.
* Isocitrate <=> Oxalosuccinate. Isocitrate + NADP+ <=> Oxalosuccinate + NADPH + H+ (R01899, EC 1.1.1.42). Catalysed by isocitrate dehydrogenase: icd.
* Oxalosuccinate <=> 2-Oxoglutarate. Oxalosuccinate <=> 2-Oxoglutarate + CO2 (R00268, EC 1.1.1.42). Catalysed by isocitrate dehydrogenase: icd.
* 2-Oxoglutarate <=> L-Glutamate. L-Glutamate + NADP+ + H2O <=> 2-Oxoglutarate + Ammonia + NADPH + H+ (R00248, EC 1.4.1.13). Catalysed by glutamate synthase (NADPH) large chain: gltB (SO_1325); glutamate synthase (NADPH) small chain: gltD (SO_1324).
* 5-Aminopentanoate <=> 5-Oxopentanoate. 5-Aminopentanoate + 2-Oxoglutarate <=> 5-Oxopentanoate + L-Glutamate (R02274, EC 2.6.1.48). Catalysed by 4-aminobutyrate aminotransferase / (S)-3-amino-2-methylpropionate transaminase / 5-aminovalerate transaminase: puuE (SO_1276).
* 5-Oxopentanoate <=> Glutarate. 5-Oxopentanoate + NAD+ + H2O <=> Glutarate + NADH + H+ (R02401, EC 1.2.1.20). Catalysed by succinate-semialdehyde dehydrogenase / glutarate-semialdehyde dehydrogenase: puuC (SO_1275).
* 5-Carboxy-2-pentenoyl-CoA <=> (3S)-3-Hydroxyadipyl-CoA. 5-Carboxy-2-pentenoyl-CoA + H2O <=> (3S)-3-Hydroxyadipyl-CoA (R06942, EC 4.2.1.17). Catalysed by 3-hydroxyacyl-CoA dehydrogenase / enoyl-CoA hydratase / 3-hydroxybutyryl-CoA epimerase: fadJ; 3-hydroxyacyl-CoA dehydrogenase / enoyl-CoA hydratase / 3-hydroxybutyryl-CoA epimerase / enoyl-CoA isomerase: fadB.
* (3S)-3-Hydroxyadipyl-CoA <=> 3-Oxoadipyl-CoA. (3S)-3-Hydroxyadipyl-CoA + NAD+ <=> 3-Oxoadipyl-CoA + NADH + H+ (R06941, EC 1.1.1.35). Catalysed by 3-hydroxyacyl-CoA dehydrogenase / enoyl-CoA hydratase / 3-hydroxybutyryl-CoA epimerase: fadJ; 3-hydroxyacyl-CoA dehydrogenase / enoyl-CoA hydratase / 3-hydroxybutyryl-CoA epimerase / enoyl-CoA isomerase: fadB.
* 3-Oxoadipyl-CoA <=> Succinyl-CoA. Succinyl-CoA + Acetyl-CoA <=> CoA + 3-Oxoadipyl-CoA (R00829, EC 2.3.1.16). Catalysed by acetyl-CoA acyltransferase: fadA, fadI.
* Acetate <=> Acetyl-CoA. ATP + Acetate + CoA <=> AMP + Diphosphate + Acetyl-CoA (R00235, EC 6.2.1.1). Catalysed by acetyl-CoA synthetase: acs (SO_2743).
* Formate + Tetrahydrofolate <=> 10-Formyltetrahydrofolate. Tetrahydrofolate + Formate + ATP <=> ADP + Orthophosphate + 10-Formyltetrahydrofolate (R00943, EC 6.3.4.3). Catalysed by formate--tetrahydrofolate ligase: fhs (SO_0560).
* 10-Formyltetrahydrofolate <=> 5,10-Methenyltetrahydrofolate. 5,10-Methenyltetrahydrofolate + H2O <=> 10-Formyltetrahydrofolate + H+ (R01655, EC 3.5.4.9). Catalysed by methylenetetrahydrofolate dehydrogenase (NADP+) / methenyltetrahydrofolate cyclohydrolase: folD (SO_1792).
* 5,10-Methenyltetrahydrofolate <=> 5,10-Methylenetetrahydrofolate. 5,10-Methylenetetrahydrofolate + NADP+ <=> 5,10-Methenyltetrahydrofolate + NADPH (R01220, EC 1.5.1.5). Catalysed by methylenetetrahydrofolate dehydrogenase (NADP+) / methenyltetrahydrofolate cyclohydrolase: folD.
* 5,10-Methylenetetrahydrofolate <=> 5-Methyltetrahydrofolate. 5-Methyltetrahydrofolate + NAD+ <=> 5,10-Methylenetetrahydrofolate + NADH + H+ (R07168, EC 1.5.1.54). Catalysed by methylenetetrahydrofolate reductase (NADH): metF (SO_4054).
* (2R)-3-Sulfolactate <=> 3-Sulfopyruvate. (2R)-3-Sulfolactate + NAD+ <=> 3-Sulfopyruvate + NADH + H+ (R07136, EC 1.1.1.37). Catalysed by malate dehydrogenase: mdh.
* L-Aspartate <=> 4-Phospho-L-aspartate. ATP + L-Aspartate <=> ADP + 4-Phospho-L-aspartate (R00480, EC 2.7.2.4). Catalysed by aspartate kinase: SO_3427, lysC (SO_3986); bifunctional aspartokinase / homoserine dehydrogenase 1: thrA (SO_3415); bifunctional aspartokinase / homoserine dehydrogenase 2: metL (SO_4055).
* 4-Phospho-L-aspartate <=> L-Aspartate 4-semialdehyde. L-Aspartate 4-semialdehyde + Orthophosphate + NADP+ <=> 4-Phospho-L-aspartate + NADPH + H+ (R02291, EC 1.2.1.11). Catalysed by aspartate-semialdehyde dehydrogenase: asd (SO_3070).
* 3-Oxopropanoate <=> Acetyl-CoA. 3-Oxopropanoate + CoA + NAD+ <=> Acetyl-CoA + CO2 + NADH + H+ (R00705, EC 1.2.1.18, 1.2.1.27). Catalysed by malonate-semialdehyde dehydrogenase (acetylating) / methylmalonate-semialdehyde dehydrogenase: ivdB (SO_1678).
* 3-Oxopropanoate <=> Acetyl-CoA. 3-Oxopropanoate + CoA + NADP+ <=> Acetyl-CoA + CO2 + NADPH + H+ (R00706, EC 1.2.1.18). Catalysed by malonate-semialdehyde dehydrogenase (acetylating) / methylmalonate-semialdehyde dehydrogenase: ivdB.
* Oxaloacetate <=> Phosphoenolpyruvate. ATP + Oxaloacetate <=> ADP + Phosphoenolpyruvate + CO2 (R00341, EC 4.1.1.49). Catalysed by phosphoenolpyruvate carboxykinase (ATP): pckA (SO_0162).
* (S)-Malate <=> Pyruvate + CO2. (S)-Malate + NADP+ <=> Pyruvate + CO2 + NADPH + H+ (R00216, EC 1.1.1.40). Catalysed by malate dehydrogenase (oxaloacetate-decarboxylating)(NADP+): maeB (SO_4118).
* 3-(Methylthio)propanoyl-CoA <=> 3-(Methylthio)acryloyl-CoA. 3-(Methylthio)propanoyl-CoA + Acceptor <=> 3-(Methylthio)acryloyl-CoA + Reduced acceptor (R11130, EC 1.3.99.41). Catalysed by 3-(methylsulfanyl)propanoyl-CoA dehydrogenase: acdS (SO_2395), SO_2768.
* Thiosulfate <=> Tetrathionate. 2 Thiosulfate + 2 Ferricytochrome c <=> Tetrathionate + 2 Ferrocytochrome c (R00029, EC 1.8.2.2). Catalysed by thiosulfate dehydrogenase: SO_4047.
* Acetaldehyde <=> Acetate. Acetaldehyde + NADP+ + H2O <=> Acetate + NADPH + H+ (R00711, EC 1.2.1.-). Catalysed by aldehyde dehydrogenase: exaC (SO_4480).
* Glycolate <=> Glyoxylate. Glycolate + NAD+ <=> Glyoxylate + NADH + H+ (R00717, EC 1.1.1.29). Catalysed by glycerate dehydrogenase: hprA.
* Succinate <=> Fumarate. Succinate + 2 Ferricytochrome c <=> Fumarate + 2 Ferrocytochrome c (R13137, EC 1.3.2.4). Catalysed by fumarate reductase (cytochrome): fccA (SO_0970).
* Fumarate + Acetoacetate <=> 4-Fumarylacetoacetate. Acetoacetate + Fumarate <=> 4-Fumarylacetoacetate + H2O (R01364, EC 3.7.1.2). Catalysed by fumarylacetoacetate (FAA) hydrolase: fahA (SO_1670).
* (S)-Malate <=> Glyoxylate. (S)-Malate + CoA <=> Acetyl-CoA + H2O + Glyoxylate (R00472, EC 2.3.3.9). Catalysed by malate synthase: aceB (SO_1483).
* Pyruvate <=> Phosphoenolpyruvate. ATP + Pyruvate <=> ADP + Phosphoenolpyruvate (R00200, EC 2.7.1.40). Catalysed by pyruvate kinase: pykA (SO_2491).
* Pyruvate <=> Acetyl-CoA. Pyruvate + CoA + NAD+ <=> Acetyl-CoA + CO2 + NADH + H+ (R00209, EC 1.2.1.104). Catalysed by pyruvate dehydrogenase E1 component: aceE (SO_0424); dihydrolipoyl dehydrogenase: lpdA (SO_0426); pyruvate dehydrogenase E2 component (dihydrolipoyllysine-residue acetyltransferase): aceF (SO_0425).
* Pyruvate <=> Acetyl-CoA. Acetyl-CoA + Formate <=> CoA + Pyruvate (R00212, EC 2.3.1.54). Catalysed by formate C-acetyltransferase: pflB (SO_2912).
* Succinate semialdehyde <=> Succinate. Succinate semialdehyde + NAD+ + H2O <=> Succinate + NADH + H+ (R00713, EC 1.2.1.16). Catalysed by succinate-semialdehyde dehydrogenase / glutarate-semialdehyde dehydrogenase: puuC.
* Succinate semialdehyde <=> Succinate. Succinate semialdehyde + NADP+ + H2O <=> Succinate + NADPH + H+ (R00714, EC 1.2.1.16, 1.2.1.79). Catalysed by succinate-semialdehyde dehydrogenase / glutarate-semialdehyde dehydrogenase: puuC.
* L-Glutamate <=> L-Glutamine. 2 L-Glutamate + NADP+ <=> L-Glutamine + 2-Oxoglutarate + NADPH + H+ (R00114, EC 1.4.1.13). Catalysed by glutamate synthase (NADPH) large chain: gltB; glutamate synthase (NADPH) small chain: gltD.
* L-Glutamate <=> 2-Oxoglutarate. L-Glutamate + NAD+ + H2O <=> 2-Oxoglutarate + Ammonia + NADH + H+ (R00243, EC 1.4.1.2). Catalysed by glutamate dehydrogenase: gdh (SO_2593).
